Pathway: Mismatch repair - Vreelandella venusta Y2
KEGG pathway hhh03430
Organism: Vreelandella venusta Y2 (Prokaryotes > Bacteria > other Gammaproteobacteria > Vreelandella)
Projected from a reference pathway through KEGG orthologs, so not all of it need apply to this organism.
Only part of this genome's gene assignments is listed here.
Class: Genetic Information Processing > Replication and repair

DNA mismatch repair (MMR) is a highly conserved biological pathway that plays a key role in maintaining genomic stability. MMR corrects DNA mismatches generated during DNA replication, thereby preventing mutations from becoming permanent in dividing cells. MMR also suppresses homologous recombination and was recently shown to play a role in DNA damage signaling. Defects in MMR are associated with genome-wide instability, predisposition to certain types of cancer including HNPCC, resistance to certain chemotherapeutic agents, and abnormalities in meiosis and sterility in mammalian systems. The Escherichia coli MMR pathway has been extensively studied and is well characterized. In E. coli, the mismatch-activated MutS-MutL-ATP complex licenses MutH to incise the nearest unmethylated GATC sequence. UvrD and an exonuclease generate a gap. This gap is filled by pol III and DNA ligase. The GATC sites are then methylated by Dam. Several human MMR proteins have been identified based on their homology to E. coli MMR proteins. These include human homologs of MutS and MutL. Although E. coli MutS and MutL proteins are homodimers, human MutS and MutL homologs are heterodimers. The role of hemimethylated dGATC sites as a signal for strand discrimination is not conserved from E. coli to human. Human MMR is presumed to be nick-directed in vivo, and is thought to discriminate daughter and template strands using a strand-specific nick.

Genes:
- CLM76_03370: exodeoxyribonuclease I [K01141; EC 3.1.11.1]
- CLM76_05080: NAD-dependent DNA ligase LigB [K01972; EC 6.5.1.2]
- ligA (CLM76_10055): DNA ligase (NAD(+)) LigA [K01972; EC 6.5.1.2]
- CLM76_08570: DNA polymerase III subunit alpha [K02337; EC 2.7.7.7]
- CLM76_05400: DNA polymerase III subunit beta [K02338; EC 2.7.7.7]
- CLM76_08755: DNA polymerase III subunit chi [K02339; EC 2.7.7.7]
- CLM76_14040: DNA polymerase III subunit delta [K02340; EC 2.7.7.7]
- holB (CLM76_16660): DNA polymerase III subunit delta' [K02341; EC 2.7.7.7]
- CLM76_01370: DNA polymerase III subunit epsilon [K02342; EC 2.7.7.7]
- CLM76_02305: DNA polymerase III subunit epsilon [K02342; EC 2.7.7.7]
- CLM76_15030: DNA polymerase III subunit epsilon [K02342; EC 2.7.7.7]
- CLM76_15070: DNA polymerase III subunit epsilon [K02342; EC 2.7.7.7]
- CLM76_15830: DNA polymerase III subunit epsilon [K02342; EC 2.7.7.7]
- CLM76_12790: hypothetical protein [K02343; EC 2.7.7.7]
- mutS (CLM76_09910): DNA mismatch repair protein MutS [K03555]
- CLM76_17235: DNA mismatch repair endonuclease MutL [K03572]
- CLM76_10115: exodeoxyribonuclease VII large subunit [K03601; EC 3.1.11.6]
- CLM76_06580: exodeoxyribonuclease VII small subunit [K03602; EC 3.1.11.6]
- CLM76_06160: DNA helicase II [K03657; EC 5.6.2.4]
- CLM76_16640: ATP-dependent helicase [K03657; EC 5.6.2.4]
- CLM76_09265: DNA methyltransferase [K06223; EC 2.1.1.72]
